. (ModelSEED/MicrobiomeNotebooks): Citrate cycle (TCA cycle)
Organism: Bifidobacterium pseudocatenulatum DSM 20438 = JCM 1200 = LMG 10505
6 reactions and 5 genes.
The model file names no subsystems; reactions are grouped by the subsystem or pathway that their identifiers have in BiGG, VMH, KEGG or MetaCyc, so a group may be only a fragment of its pathway.

1. Succinate:CoA ligase (ADP-forming), EC 6.2.1.5
   ATP + CoA + Succinate <-> ADP + Phosphate + Succinyl-CoA  (cytosol)
   Genes: HGADJN_05050 and HGADJN_05055

2. Isocitrate:NADP+ oxidoreductase (decarboxylating), EC 1.1.1.42
   NADP + Isocitrate <-> NADPH + H+ + Oxalosuccinate  (cytosol)
   Genes: HGADJN_04575

3. oxalosuccinate carboxy-lyase (2-oxoglutarate-forming), EC 1.1.1.42, 4.1.1.-
   H+ + Oxalosuccinate -> CO2 + 2-Oxoglutarate  (cytosol)
   Genes: HGADJN_04575

4. isocitrate hydro-lyase (cis-aconitate-forming), EC 4.2.1.3
   Isocitrate <-> H2O + cis-Aconitate  (cytosol)
   Genes: HGADJN_06295

5. citrate hydro-lyase (cis-aconitate-forming), EC 4.2.1.3, 4.2.1.4
   Citrate <-> H2O + cis-Aconitate  (cytosol)
   Genes: HGADJN_06295

6. acetyl-CoA:oxaloacetate C-acetyltransferase (thioester-hydrolysing), EC 2.3.3.1, 2.3.3.16, 2.3.3.3
   H2O + Acetyl-CoA + Oxaloacetate -> CoA + H+ + Citrate  (cytosol)
   Genes: HGADJN_02545